# D-Amino acid metabolism - Stutzerimonas stutzeri A1501
KEGG pathway psa00470
Organism: Stutzerimonas stutzeri A1501 (Prokaryotes > Bacteria > other Gammaproteobacteria > Stutzerimonas)
Projected from a reference pathway through KEGG orthologs, so not all of it need apply to this organism.
Class: Metabolism > Metabolism of other amino acids

[Reactions]
* L-Alanine <=> D-Alanine (R00401, EC 5.1.1.1). Catalysed by alanine racemase: dadX (PST_3651).
* D-Alanine => D-Alanyl-D-alanine. ATP + 2 D-Alanine <=> ADP + Orthophosphate + D-Alanyl-D-alanine (R01150, EC 6.3.2.4). Catalysed by D-alanine-D-alanine ligase: ddlB (PST_1084).
* D-Glutamine => D-Glutamate. D-Glutamine + H2O <=> D-Glutamate + Ammonia (R01579, EC 3.5.1.2). Catalysed by glutaminase: PST_0190.
* D-Glutamate => UDP-N-acetylmuramoyl-L-alanyl-D-glutamate. ATP + UDP-N-acetylmuramoyl-L-alanine + D-Glutamate <=> ADP + Orthophosphate + UDP-N-acetylmuramoyl-L-alanyl-D-glutamate (R02783, EC 6.3.2.9). Catalysed by UDP-N-acetylmuramoylalanine--D-glutamate ligase: murD (PST_1080).
* L-Glutamate <=> D-Glutamate (R00260, EC 5.1.1.3). Catalysed by glutamate racemase: murI (PST_3179).
* D-Phenylalanine => Phenylpyruvate. D-Phenylalanine + H2O + Quinone <=> Phenylpyruvate + Ammonia + Hydroquinone (R01374, EC 1.4.5.1). Catalysed by D-amino-acid dehydrogenase: dadA (PST_0483), PST_2205, PST_4110.
* D-Cysteine => Pyruvate. D-Cysteine + H2O <=> Hydrogen sulfide + Ammonia + Pyruvate (R01874, EC 4.4.1.15). Catalysed by D-cysteine desulfhydrase: PST_2349.
* LL-2,6-Diaminoheptanedioate <=> meso-2,6-Diaminoheptanedioate (R02735, EC 5.1.1.7). Catalysed by diaminopimelate epimerase: dapF (PST_0510).
* meso-2,6-Diaminoheptanedioate => L-Lysine. meso-2,6-Diaminoheptanedioate <=> L-Lysine + CO2 (R00451, EC 4.1.1.20). Catalysed by diaminopimelate decarboxylase: lysA (PST_0511).
